A KEGG organism pathway
Organism: Vibrio fluvialis (Prokaryotes > Bacteria > other Gammaproteobacteria > Vibrio)
Derived from the reference map by orthology, which does not show that the pathway is active here.
Only part of this genome's gene assignments is listed here.

Reaction sequence 1:
1. Nitrate => Nitrite. Nitrite + Acceptor + H2O <=> Nitrate + Reduced acceptor (R00798, EC 1.7.99.-). Catalysed by nitrate reductase / nitrite oxidoreductase, alpha subunit: AL536_03935; nitrate reductase / nitrite oxidoreductase, beta subunit: narH (AL536_03930); nitrate reductase gamma subunit: narI (AL536_03920); nitrate reductase (cytochrome): AL536_02985; nitrate reductase (cytochrome), electron transfer subunit: AL536_02980. Alternatively: Nitrate + Hydroquinone <=> Nitrite + Quinone + H2O (R09497, EC 1.7.5.1). Catalysed by nitrate reductase / nitrite oxidoreductase, alpha subunit: AL536_03935; nitrate reductase / nitrite oxidoreductase, beta subunit: narH; nitrate reductase gamma subunit: narI. Alternatively: 2 Ferrocytochrome + Nitrate <=> 2 Ferricytochrome + Nitrite + H2O (R03071, EC 1.9.6.1). Catalysed by nitrate reductase (cytochrome): AL536_02985.
2. Nitrite => Ammonia. Ammonia + 3 NAD+ + 2 H2O <=> Nitrite + 3 NADH + 3 H+ (R00787, EC 1.7.1.15). Catalysed by nitrite reductase (NADH) large subunit: AL536_02325, AL536_11875; nitrite reductase (NADH) small subunit: nirD (AL536_02330), nirD (AL536_11880).

Further reactions:
* Hydroxylamine => Nitrite. Hydroxylamine + H2O + 4 Ferricytochrome c <=> Nitrite + 4 Ferrocytochrome c + 5 H+ (R10164, EC 1.7.2.6). Catalysed by hydroxylamine dehydrogenase: AL536_13820.

Name of this pathway: Nitrogen cycle - Vibrio fluvialis
KEGG pathway vfl01310
Class: Pathway map

This map is essentially the same as map00910 Nitrogen metabolism, but an emphasis here is how chemical compounds are transformed as a biogeochemical cycle and how different microorganisms are involved in specific transformation processes represented by KEGG module M numbers. They include: nitrogen fixation of converting atmospheric nitrogen to ammonia by diazotrophs, such as Rhizobium and Klebsiella, nitrification or oxidation of ammonia to nitrite and nitrate by denitrifying bacteria, such as Nitrosospira, denitrification or reduction of nitrate ultimately to molecular nitrogen by denitrifying bacteria, such as Pseudomonas, dissimilatory nitrate reduction from nitrate to ammonia by many bacteria including Enterobacteria, and annamox or anaerobic ammonium oxidation for conversion of nitrite and ammonium ion directly to molecular nitrogen by certain Planctomycetota. In the nitrogen cycle, eukaryotes are involved only in the energy-consuming assimilatory nitrate reduction. More details of organism groups responsible for each transformation step can be viewed from Taxonomy mapping.

Modules complete in this genome:
* Dissimilatory nitrate reduction, nitrate => ammonia (M00530)
